1496.5986.PATRIC.KEGGprot.bhi (csbl/cdifficile_diet_interactions): Peptidoglycan biosynthesis
Organism: an organism or community that the file does not name
8 reactions and 10 genes.
The model file names no subsystems; reactions are grouped by the subsystem or pathway that their identifiers have in BiGG, VMH, KEGG or MetaCyc, so a group may be only a fragment of its pathway.
The model names genes by KEGG entries, such as cdf:CD630_26550. These are probably homologs, not this organism's own genes.

1. Udp-N-Acetylmuramoyl-L-Alanyl-D-Glutamyl-L-Lysine:Alanyl-D-Alanine Ligase (Adp-Forming), EC 6.3.2.10
   UDP-N-acetylmuramoyl-L-alanyl-D-glutamyl-L-lysine + ATP + Ala-Ala ⇌ UDP-N-acetylmuramoyl-L-alanyl-D-glutamyl-L-lysyl-D-alanyl-D-alanine + ADP + Phosphate + H+  (cytosol)
   Genes: cdf:CD630_26550 or thu:AC731_011185 or dsf:UWK_01734 or halk:CUU95_12670

2. Undecaprenyl-diphosphate phosphohydrolase, EC 3.6.1.27
   Bactoprenyl diphosphate + H2O → Phosphate + 2 H+ + Undecaprenylphosphate  (cytosol)
   Genes: cdf:CD630_13320 or cari:FNU76_10650 or pdc:CDIF630_03270

3. Udpmurac(Oyl-L-Ala-D-Gamma-Glu-L-Lys-D-Ala-D-Ala):Undecaprenyl-Phosphate Phospho-N-Acetylmuramoyl-Pentapeptide-Transferase, EC 2.7.8.13
   UDPMurAc(oyl-L-Ala-D-gamma-Glu-L-Lys-D-Ala-D-Ala) + Undecaprenylphosphate ⇌ MurAc(oyl-L-Ala-D-gamma-Glu-L-Lys-D-Ala-D-Ala)-diphospho- undecaprenol + UMP  (cytosol)
   Genes: pdc:CDIF630_02908

4. Udp-N-Acetylmuramoyl-L-Alanyl-Gamma-D-Glutamyl-Meso-2,6-Diaminopimeloyl-D-Alanyl-D-Alanine:Undecaprenyl-Phosphate Phospho-N-Acetylmuramoyl-Pentapeptide-Transferase, EC 2.7.8.13
   Undecaprenylphosphate + UDP-N-acetylmuramoyl-L-alanyl-D-glutamyl-6-carboxy-L-lysyl-D-alanyl- D-alanine ⇌ Undecaprenyl-diphospho-N-acetylmuramoyl-L-alanyl-D-glutamyl-meso-2-6-diaminopimeloyl-D-alanyl-D-alanine + UMP  (cytosol)
   Genes: pdc:CDIF630_02908

5. Udp-N-Acetyl-D-Glucosamine:Undecaprenyl-Diphospho-N-Acetylmuramoyl-L-Alanyl-Gamma-D-Glutamyl-Meso-2,6-Diaminopimeloyl-D-Alanyl-D-Alanine 4-Beta-N-Acetylglucosaminlytransferase, EC 2.4.1.227
   Undecaprenyl-diphospho-N-acetylmuramoyl-L-alanyl-D-glutamyl-meso-2-6-diaminopimeloyl-D-alanyl-D-alanine + UDP-N-acetylglucosamine ⇌ Undecaprenyl-diphospho-N-acetylmuramoyl--N-acetylglucosamine-L-ala-D-glu-meso-2-6-diaminopimeloyl-D-ala-D-ala + UDP  (cytosol)
   Genes: pdc:CDIF630_02905 or lxy:O159_16300

6. Udp-N-Acetyl-D-Glucosamine:N-Acetyl-Alpha-D-Muramyl(Oyl-L-Ala-Gamma-D-Glu-L-Lys-D-Ala-D-Ala)-Diphosphoundecaprenol 4-Beta-N-Acetylglucosaminlytransferase, EC 2.4.1.227
   UDP-N-acetylglucosamine + MurAc(oyl-L-Ala-D-gamma-Glu-L-Lys-D-Ala-D-Ala)-diphospho- undecaprenol ⇌ Undecaprenyl-diphospho-N-acetylmuramoyl-(N-acetylglucosamine)-L-alanyl-gamma-D-glutamyl-L-lysyl-D-alanyl-D-alanine + UDP  (cytosol)
   Genes: pdc:CDIF630_02905 or lxy:O159_16300

7. UDP-N-acetylmuramoyl-L-alanyl-D-glutamate:L-lysine ligase, EC 6.3.2.7
   ATP + L-Lysine + UDP-N-acetylmuramoyl-L-alanyl-D-glutamate → UDP-N-acetylmuramoyl-L-alanyl-gamma-D-glutamyl-L-lysine + ADP + Phosphate + H+  (cytosol)

8. UDP-N-acetylmuramoyl-L-alanyl-D-glutamyl-L-lysine:alanyl-D-alanine, EC 6.3.2.10
   UDP-N-acetylmuramoyl-L-alanyl-gamma-D-glutamyl-L-lysine + ATP + Ala-Ala → UDPMurAc(oyl-L-Ala-D-gamma-Glu-L-Lys-D-Ala-D-Ala) + ADP + Phosphate + H+  (cytosol)